Nucleotide interconversion in Bacillus thuringiensis serovar kurstaki str HD73
Subsystem of AGORA2 Bacillus thuringiensis serovar kurstaki str HD73, a genome-scale metabolic model of Bacillus thuringiensis serovar kurstaki str HD73, version 2.01. It holds 70 reactions and 45 genes.

1. 2,3-Cyclic UMP 3-nucleotidohydrolase (23PDE2), EC 3.1.4.16
   2,3-cyclic UMP(1-) + H2O -> 3-UMP(2-) + H+  (cytosol)
   Genes: HD73_RS16350 or HD73_RS22010 or HD73_RS19795
   MetaNetX MNXR34

2. 2,3-Cyclic CMP 3-nucleotidohydrolase (23PDE4), EC 3.1.4.16
   2,3-Cyclic CMP + H2O -> 3-cmp + H+  (cytosol)
   Genes: HD73_RS22010 or HD73_RS16350 or HD73_RS19795
   MetaNetX MNXR35

3. 2,3-Cyclic AMP 3-nucleotidohydrolase (23PDE7), EC 3.1.4.16
   2,3-Cyclic AMP + H2O -> 3-AMP(2-) + H+  (cytosol)
   Genes: HD73_RS22010 or HD73_RS16350 or HD73_RS19795
   MetaNetX MNXR36

4. 2,3-Cyclic GMP 3-nucleotidohydrolase (23PDE9), EC 3.1.4.16
   2,3-Cyclic GMP + H2O -> 3-GMP + H+  (cytosol)
   Genes: HD73_RS19795 or HD73_RS22010 or HD73_RS16350
   MetaNetX MNXR37

5. Adenylate Kinase (ADK1), EC 2.7.4.3
   AMP + ATP <-> 2 ADP  (cytosol)
   Genes: 1279365.3.131_17.peg
   Rhea 12976; KEGG R00127; MetaNetX MNXR95450

6. adenylate kinase (Inorganic triphosphate) (ADK2), EC 2.7.4.3
   AMP + triphosphate(5-) <-> ADP + Diphosphate  (cytosol)
   Genes: HD73_RS00715
   MetaNetX MNXR480

7. Adentylate Kinase (GTP) (ADK3), EC 2.7.4.10, 2.7.4.4
   AMP + GTP <-> ADP + GDP  (cytosol)
   Genes: 1279365.3.131_17.peg
   MetaNetX MNXR95452

8. Adenylate Cyclase (ADNCYC), EC 4.6.1.1
   ATP -> 3,5-cyclic AMP(1-) + Diphosphate  (cytosol)
   Genes: HD73_RS07435 or HD73_RS07435
   Rhea 15392; KEGG R00089; MetaNetX MNXR95444

9. ADPribose Diphosphatase (ADPRDP), EC 3.6.1.13
   ADPribose + H2O -> AMP + 2 H+ + alpha-D-Ribose 5-phosphate  (cytosol)
   Genes: HD73_RS21870
   MetaNetX MNXR95480

10. 3, 5-Bisphosphate Nucleotidase (BPNT), EC 3.1.3.7, 3.1.3.97
   H2O + adenosine 3,5-bismonophosphate(4-) -> AMP + phosphate  (cytosol)
   Rhea 10043; KEGG R00188; MetaNetX MNXR96321

11. ATPcytidine 5-Phosphotransferase (CYTDK1), EC 2.7.1.213, 2.7.1.48
   ATP + Cytidine -> ADP + CMP + H+  (cytosol)
   Genes: HD73_RS15010 or HD73_RS31650 or HD73_RS14715
   Rhea 24677; KEGG R00513; MetaNetX MNXR97041

12. cytidine kinase (GTP) (CYTDK2), EC 2.7.1.213, 2.7.1.48
   Cytidine + GTP -> CMP + GDP + H+  (cytosol)
   Genes: HD73_RS15010 or HD73_RS31650 or HD73_RS14715
   Rhea 28165; KEGG R00517; MetaNetX MNXR97042

13. Cytidylate Kinase (CMP) (CYTK1), EC 2.7.4.14, 2.7.4.25
   ATP + CMP <-> ADP + CDP  (cytosol)
   Genes: HD73_RS08950
   Rhea 11603; KEGG R00512; MetaNetX MNXR97047

14. adenylate kinase (CTP) (ADK5)
   AMP + CTP <-> ADP + CDP  (cytosol)
   Genes: 1279365.3.131_17.peg

15. Nucleoside-Diphosphate Kinase (ATP:CDP) (NDPK3), EC 2.7.4.6
   ATP + CDP <-> ADP + CTP  (cytosol)
   Genes: HD73_RS09040
   Rhea 25240; KEGG R00570; MetaNetX MNXR101936

16. ribonucleoside-triphosphate reductase (CTP) (RNTR3), EC 1.17.4.2
   CTP + Reduced thioredoxin -> dCTP + H2O + Oxidized thioredoxin  (cytosol)
   Genes: HD73_RS19305
   KEGG R02022; MetaNetX MNXR104076

17. adenylate kinase (dCTP) (ADK8)
   AMP + dCTP <-> ADP + dCDP  (cytosol)
   Genes: 1279365.3.131_17.peg

18. Cytidylate Kinase (dCMP) (CYTK2), EC 2.7.4.13, 2.7.4.14, 2.7.4.25
   ATP + dCMP <-> ADP + dCDP  (cytosol)
   Genes: HD73_RS08950
   Rhea 25097; KEGG R01665; MetaNetX MNXR97053

19. Nucleoside-Diphosphate Kinase (ATP:dCDP) (NDPK7), EC 2.7.4.6
   ATP + dCDP <-> ADP + dCTP  (cytosol)
   Genes: HD73_RS09040
   Rhea 27681; KEGG R02326; MetaNetX MNXR101939

20. Ribonucleoside-Diphosphate Reductase (CDP) (RNDR3), EC 1.17.4.1
   CDP + Reduced thioredoxin -> dCDP + H2O + Oxidized thioredoxin  (cytosol)
   Genes: HD73_RS08230 and HD73_RS08215 and HD73_RS08220
   KEGG R02024; MetaNetX MNXR104064

21. Deoxyuridine Kinase (ATP:Deoxyuridine) (DURIK1), EC 2.7.1.145, 2.7.1.21
   ATP + Deoxyuridine -> ADP + dUMP + H+  (cytosol)
   Genes: HD73_RS28575
   Rhea 28209; KEGG R02099; MetaNetX MNXR97817

22. Thymidylate Synthase (TMDS), EC 2.1.1.45
   dUMP + 5,10-Methylenetetrahydrofolate -> 7,8-Dihydrofolate + dTMP  (cytosol)
   Genes: 1279365.3.2476_20.peg
   KEGG R02101; MetaNetX MNXR104889

23. DTMP Kinase (DTMPK), EC 2.7.4.12, 2.7.4.13, 2.7.4.9
   ATP + dTMP -> ADP + dTDP  (cytosol)
   Genes: HD73_RS00185
   Rhea 13520; KEGG R02094; MetaNetX MNXR97804

24. adenylate kinase (dTTP) (ADK10)
   AMP + dTTP <-> ADP + dTDP  (cytosol)
   Genes: 1279365.3.131_17.peg

25. Nucleoside-Diphosphate Kinase (ATP:dTDP) (NDPK4), EC 2.7.4.6
   ATP + dTDP <-> ADP + dTTP  (cytosol)
   Genes: HD73_RS09040
   Rhea 27685; KEGG R02093; MetaNetX MNXR101937

26. Deoxyuridine Phosphorylase (DURIPP), EC 2.4.2.1, 2.4.2.2, 2.4.2.3, 2.4.2.4
   Deoxyuridine + phosphate <-> 2-Deoxy-D-ribose 1-phosphate + uracil  (cytosol)
   Genes: (HD73_RS26140 or HD73_RS08780 or HD73_RS21830) or (HD73_RS10580 or HD73_RS21825)
   Rhea 22827; KEGG R02484; MetaNetX MNXR97818

27. Inosine hydrolase (INSH), EC 3.2.2.8
   H2O + Inosine -> Hypoxanthine + D-ribose  (cytosol)
   Genes: HD73_RS15545 or HD73_RS19035 or HD73_RS27295 or HD73_RS16635 or HD73_RS13290
   MetaNetX MNXR69281

28. Nucleoside-Diphosphate Kinase (ATP:GDP) (NDPK1), EC 2.7.4.6
   ATP + GDP <-> ADP + GTP  (cytosol)
   Genes: HD73_RS09040
   Rhea 27689; KEGG R00330; MetaNetX MNXR96119

29. Nucleoside-Diphosphate Kinase (ATP:UDP) (NDPK2), EC 2.7.4.6
   ATP + UDP <-> ADP + UTP  (cytosol)
   Genes: 1279365.3.1740_16.peg
   Rhea 25101; KEGG R00156; MetaNetX MNXR101935

30. CTP Synthase (NH3) (CTPS1), EC 6.3.4.2
   ATP + Ammonium + UTP -> ADP + CTP + 2 H+ + phosphate  (cytosol)
   Genes: HD73_RS28615
   Rhea 16600; KEGG R00571; MetaNetX MNXR96944

31. UTPcytidine 5-phosphotransferase (CYTDK4), EC 2.7.1.48
   Cytidine + UTP -> CMP + H+ + UDP  (cytosol)
   Genes: HD73_RS15010 or HD73_RS31650 or HD73_RS14715
   MetaNetX MNXR73672

32. ribonucleoside-triphosphate reductase (UTP) (RNTR4), EC 1.17.4.2
   Reduced thioredoxin + UTP -> dUTP + H2O + Oxidized thioredoxin  (cytosol)
   Genes: HD73_RS19305
   KEGG R02023; MetaNetX MNXR104079

33. adenylate kinase (dUTP) (ADK11)
   AMP + dUTP <-> ADP + dUDP  (cytosol)
   Genes: 1279365.3.131_17.peg

34. Nucleoside-Diphosphate Kinase (ATP:dUDP) (NDPK6), EC 2.7.4.6
   ATP + dUDP <-> ADP + dUTP  (cytosol)
   Genes: HD73_RS09040
   Rhea 28585; KEGG R02331; MetaNetX MNXR101938

35. Uridine triphosphate:AMP phosphotransferase (UTPATPT), EC 2.7.4.10
   AMP + UTP <-> ADP + UDP  (cytosol)
   Genes: 1279365.3.131_17.peg
   MetaNetX MNXR73615

36. 5-Nucleotidase (AMP) (NTD7), EC 3.1.3.5
   AMP + H2O -> Adenosine + phosphate  (cytosol)
   Genes: HD73_RS14410 or HD73_RS21900
   Rhea 29378; KEGG R00183; MetaNetX MNXR102037

37. Purine-Nucleoside Phosphorylase (Adenosine) (PUNP1), EC 2.4.2.1
   Adenosine + phosphate <-> Adenine + alpha-D-Ribose 1-phosphate  (cytosol)
   Genes: HD73_RS26140 or HD73_RS08780 or HD73_RS21830
   Rhea 27645; KEGG R01561; MetaNetX MNXR103343

38. adenine deaminase (ADD), EC 3.5.4.2
   Adenine + H2O + H+ -> Hypoxanthine + Ammonium  (cytosol)
   Genes: HD73_RS14880
   Rhea 23691; KEGG R01244; MetaNetX MNXR95443

39. Purine-Nucleoside Phosphorylase (Xanthosine) (PUNP7), EC 2.4.2.-, 2.4.2.1
   phosphate + xanthosine <-> alpha-D-Ribose 1-phosphate + Xanthine  (cytosol)
   Genes: HD73_RS21830 or HD73_RS08780 or HD73_RS26140
   Rhea 27641; KEGG R02297; MetaNetX MNXR103349

40. Ribonucleoside-Diphosphate Reductase (ADP) (RNDR1), EC 1.17.4.1
   ADP + Reduced thioredoxin -> dADP + H2O + Oxidized thioredoxin  (cytosol)
   Genes: HD73_RS08220 and HD73_RS08215 and HD73_RS08230
   KEGG R02017; MetaNetX MNXR104060

41. adenylate kinase (dATP) (ADK7)
   AMP + dATP <-> ADP + dADP  (cytosol)
   Genes: 1279365.3.131_17.peg

42. guanylate kinase (GMPdATP) (GK2), EC 2.7.4.8
   dATP + GMP <-> dADP + GDP  (cytosol)
   Genes: HD73_RS20675
   MetaNetX MNXR69139

43. Nucleoside-Diphosphate Kinase (ATP:dADP) (NDPK8), EC 2.7.4.6
   ATP + dADP <-> ADP + dATP  (cytosol)
   Genes: HD73_RS09040
   Rhea 27677; KEGG R01137; MetaNetX MNXR101940

44. ATP:AMP Phosphotransferase Ec:2.7.4.11 (r0345)
   ATP + dAMP(2-) <-> ADP + dADP  (cytosol)
   Genes: HD73_RS00715
   MetaNetX MNXR68634

45. Ribonucleoside-Diphosphate Reductase (GDP) (RNDR2), EC 1.17.4.1
   GDP + Reduced thioredoxin -> dGDP + H2O + Oxidized thioredoxin  (cytosol)
   Genes: HD73_RS08230 and HD73_RS08215 and HD73_RS08220
   KEGG R02019; MetaNetX MNXR104062

46. adenylate kinase (dGTP) (ADK9)
   AMP + dGTP <-> ADP + dGDP  (cytosol)
   Genes: 1279365.3.131_17.peg

47. Deoxyguanylate Kinase (dGMP:ATP) (DGK1), EC 2.7.4.12, 2.7.4.13, 2.7.4.8
   ATP + dGMP <-> ADP + dGDP  (cytosol)
   Genes: HD73_RS20675
   Rhea 12700; KEGG R02090; MetaNetX MNXR97320

48. Nucleoside-Diphosphate Kinase (ATP:dGDP) (NDPK5), EC 2.7.4.6
   ATP + dGDP <-> ADP + dGTP  (cytosol)
   Genes: HD73_RS09040
   Rhea 27693; KEGG R01857; MetaNetX MNXR96118

49. Ribonucleoside-Diphosphate Reductase (UDP) (RNDR4), EC 1.17.4.1
   Reduced thioredoxin + UDP -> dUDP + H2O + Oxidized thioredoxin  (cytosol)
   Genes: HD73_RS08215 and HD73_RS08220 and HD73_RS08230
   KEGG R02018; MetaNetX MNXR104066

50. ribonucleoside-triphosphate reductase (ATP) (RNTR1), EC 1.17.4.2
   ATP + Reduced thioredoxin -> dATP + H2O + Oxidized thioredoxin  (cytosol)
   Genes: HD73_RS19305
   KEGG R02014; MetaNetX MNXR104070

51. ribonucleoside-triphosphate reductase (GTP) (RNTR2), EC 1.17.4.2
   GTP + Reduced thioredoxin -> dGTP + H2O + Oxidized thioredoxin  (cytosol)
   Genes: HD73_RS19305
   KEGG R02020; MetaNetX MNXR104073

52. Sulfate Adenylyltransferase (SADT), EC 2.7.7.4
   ATP + H+ + sulfate -> 5-adenylyl sulfate(2-) + Diphosphate  (cytosol)
   Genes: 1279365.3.867_4.peg or 1279365.3.869_11.peg
   KEGG R00529; MetaNetX MNXR104240

53. Adenylyl-Sulfate Kinase (ADSK), EC 2.7.1.25
   5-adenylyl sulfate(2-) + ATP -> ADP + H+ + Phosphoadenosine phosphosulfate  (cytosol)
   Genes: 1279365.3.1649.peg
   Rhea 24155; KEGG R00509; MetaNetX MNXR95159

54. Thymidine Kinase (ATP:Thymidine) (TMDK1), EC 2.7.1.145, 2.7.1.21
   ATP + Thymidine -> ADP + dTMP + H+  (cytosol)
   Genes: HD73_RS28575
   KEGG R01567; MetaNetX MNXR104885

55. uridylate kinase (UMP) (URIDK1), EC 2.7.4.22
   ATP + UMP -> ADP + UDP  (cytosol)
   Genes: 1279365.3.1978_15.peg

56. Adenylosuccinate Synthase (ADSS), EC 6.3.4.4
   L-aspartate + GTP + IMP -> N6-(1,2-Dicarboxyethyl)-AMP + GDP + 2 H+ + phosphate  (cytosol)
   Genes: 1279365.3.5888.peg
   Rhea 15756; KEGG R01135; MetaNetX MNXR95495

57. ITPcytidine 5-phosphotransferase (CYTDK3), EC 2.7.4.14
   Cytidine + ITP(3-) -> CMP + H+ + IDP(3-)  (cytosol)
   Genes: HD73_RS08950
   MetaNetX MNXR73711

58. Nucleoside-Diphosphate Kinase (ATP:IDP) (NDPK9), EC 2.7.4.6
   ATP + IDP(3-) <-> ADP + ITP(3-)  (cytosol)
   Genes: HD73_RS09040
   Rhea 30350; KEGG R00722; MetaNetX MNXR101941

59. Deoxyadenosine Kinase (DADNK), EC 2.7.1.145, 2.7.1.74, 2.7.1.76
   ATP + 2-deoxyadenosine -> ADP + dAMP(2-) + H+  (cytosol)
   Genes: (HD73_RS00100 or HD73_RS00105) and (HD73_RS00105 or HD73_RS00100)
   Rhea 23455; KEGG R02089; MetaNetX MNXR97079

60. 5-Nucleotidase (dAMP) (NTD6), EC 3.1.3.5, 3.1.3.89
   dAMP(2-) + H2O -> 2-deoxyadenosine + phosphate  (cytosol)
   Genes: HD73_RS14410 or HD73_RS21900
   Rhea 29374; KEGG R02088; MetaNetX MNXR102036

61. Guanylate Kinase (GMP:ATP) (GK1), EC 2.7.4.8
   ATP + GMP <-> ADP + GDP  (cytosol)
   Genes: HD73_RS20675
   Rhea 20783; KEGG R00332; MetaNetX MNXR100144

62. GMP Reductase (GMPR), EC 1.7.1.7
   GMP + 2 H+ + NADPH -> IMP + NADP+ + Ammonium  (cytosol)
   Genes: 1279365.3.5875.peg
   Rhea 17188; KEGG R01134; MetaNetX MNXR100382

63. IMP Dehydrogenase (IMPD), EC 1.1.1.205
   H2O + IMP + NAD+ -> H+ + NADH + Xanthosine 5-phosphate  (cytosol)
   Genes: 1279365.3.247_19.peg
   Rhea 11711; KEGG R01130; MetaNetX MNXR100830

64. GMP Synthase (GMPS2), EC 6.3.5.2
   ATP + L-glutamine + H2O + Xanthosine 5-phosphate -> AMP + L-glutamate + GMP + 2 H+ + Diphosphate  (cytosol)
   Genes: 1279365.3.9_17.peg
   Rhea 11683; KEGG R01231; MetaNetX MNXR100384

65. 5-Nucleotidase (GMP) (NTD9), EC 3.1.3.5
   GMP + H2O -> Guanosine + phosphate  (cytosol)
   Genes: HD73_RS14410 or HD73_RS21900
   Rhea 27717; KEGG R01227; MetaNetX MNXR100381

66. Guanosine ribohydrolase (GNNUC), EC 3.2.2.1
   Guanosine + H2O -> Guanine + D-ribose  (cytosol)
   Genes: HD73_RS13290 or HD73_RS15545 or HD73_RS16635 or HD73_RS27295 or HD73_RS19035
   MetaNetX MNXR69180

67. 5-Nucleotidase (XMP) (NTD10), EC 3.1.3.5
   H2O + Xanthosine 5-phosphate -> phosphate + xanthosine  (cytosol)
   Genes: HD73_RS21900 or HD73_RS14410
   Rhea 28533; KEGG R02719; MetaNetX MNXR102029

68. Xanthosine hydrolase (XTSNH), EC 3.2.2.8
   H2O + xanthosine -> D-ribose + Xanthine  (cytosol)
   Genes: HD73_RS15545 or HD73_RS19035 or HD73_RS16635 or HD73_RS27295 or HD73_RS13290
   MetaNetX MNXR70077

69. 5-Nucleotidase (dGMP) (NTD8), EC 3.1.3.5, 3.1.3.89
   dGMP + H2O -> Deoxyguanosine + phosphate  (cytosol)
   Genes: HD73_RS21900 or HD73_RS14410
   Rhea 29382; KEGG R01968; MetaNetX MNXR102038

70. ATP:Deoxyguanosine 5-Phosphotransferase (r0456), EC 2.7.1.113
   ATP + Deoxyguanosine -> ADP + dGMP + H+  (cytosol)
   Genes: (HD73_RS00100 or HD73_RS00105) and (HD73_RS00105 or HD73_RS00100)
   MetaNetX MNXR1527

Genes: HD73_RS16350, HD73_RS22010, HD73_RS19795, HD73_RS14880, 1279365.3.131_17.peg, HD73_RS00715, HD73_RS07435, HD73_RS21870, 1279365.3.1649.peg, 1279365.3.5888.peg, HD73_RS28615, HD73_RS15010, HD73_RS31650, HD73_RS14715, HD73_RS08950, HD73_RS00100, HD73_RS00105, HD73_RS20675, HD73_RS00185, HD73_RS28575, HD73_RS26140, HD73_RS08780, HD73_RS21830, HD73_RS10580, HD73_RS21825, 1279365.3.5875.peg, 1279365.3.9_17.peg, HD73_RS13290, HD73_RS15545, HD73_RS16635, HD73_RS27295, HD73_RS19035, 1279365.3.247_19.peg, HD73_RS09040, 1279365.3.1740_16.peg, HD73_RS21900, HD73_RS14410, HD73_RS08220, HD73_RS08215, HD73_RS08230, HD73_RS19305, 1279365.3.867_4.peg, 1279365.3.869_11.peg, 1279365.3.2476_20.peg, 1279365.3.1978_15.peg